One subsystem of EMBL GEMs Megasphaera massiliensis NP3, a genome-scale metabolic model of Megasphaera massiliensis NP3: 19 reactions and 30 genes.
The model file names no subsystems; reactions are grouped by the subsystem or pathway that their identifiers have in BiGG, VMH, KEGG or MetaCyc, so a group may be only a fragment of its pathway.

reaction | equation | compartment | EC | gene rule | PMID
3-deoxy-D-arabino-heptulosonate 7-phosphate synthetase | D-Erythrose 4-phosphate + H2O + Phosphoenolpyruvate → 2-Dehydro-3-deoxy-D-arabino-heptonate 7-phosphate + Phosphate | cytosol | 2.5.1.54 | UCI88_RS02680 [WP_044504469_1] or WP_044505365.1 | -
3-dehydroquinate synthase | 2-Dehydro-3-deoxy-D-arabino-heptonate 7-phosphate → 3-Dehydroquinate + Phosphate | cytosol | 4.2.3.4 | aroB [WP_044505367_1] | -
3-dehydroquinate dehydratase, irreversible | 3-Dehydroquinate → 3-Dehydroshikimate + H2O | cytosol | 4.2.1.10 | WP_044505037.1 or aroD [WP_044505380_1] | -
Shikimate dehydrogenase | 3-Dehydroshikimate + H+ + NADPH ⇌ NADP+ + Shikimate | cytosol | 1.1.1.282 | WP_044505371.1 or UCI88_RS09625 [WP_044505381_1] | -
Shikimate kinase | ATP + Shikimate → ADP + H+ + Shikimate 5-phosphate | cytosol | 2.7.1.71 | UCI88_RS09580 [WP_044505372_1] or UCI88_RS05135 [WP_081651710_1] | -
3-phosphoshikimate 1-carboxyvinyltransferase | Phosphoenolpyruvate + Shikimate 5-phosphate ⇌ 5-O-(1-Carboxyvinyl)-3-phosphoshikimate + Phosphate | cytosol | 2.5.1.19 | aroA [WP_044505368_1] | -
Chorismate synthase | 5-O-(1-Carboxyvinyl)-3-phosphoshikimate → Chorismate + Phosphate | cytosol | 4.2.3.5 | aroC [WP_044505369_1] | -
Anthranilate synthase | Chorismate + L-Glutamine → Anthranilate + L-Glutamate + H+ + Pyruvate | cytosol | 4.1.3.27 | WP_044505398.1 or (WP_044505397.1 and WP_044505398.1) | -
Anthranilate phosphoribosyltransferase | Anthranilate + 5-Phospho-alpha-D-ribose 1-diphosphate → Diphosphate + N-(5-Phospho-D-ribosyl)anthranilate | cytosol | 2.4.2.18 | WP_044505398.1 or trpD [WP_044505399_1] | -
Phosphoribosylanthranilate isomerase (irreversible) | N-(5-Phospho-D-ribosyl)anthranilate → 1-(2-Carboxyphenylamino)-1-deoxy-D-ribulose 5-phosphate | cytosol | 5.3.1.24 | UCI88_RS01330 [WP_044505475_1] | -
Indole-3-glycerol-phosphate synthase | 1-(2-Carboxyphenylamino)-1-deoxy-D-ribulose 5-phosphate + H+ → C'-(3-Indolyl)-glycerol 3-phosphate + CO2 + H2O | cytosol | 4.1.1.48 | WP_044505398.1 or WP_044505400.1 | -
Tryptophan synthase (indoleglycerol phosphate) | C'-(3-Indolyl)-glycerol 3-phosphate + L-Serine → Glyceraldehyde 3-phosphate + H2O + L-Tryptophan | cytosol | 4.2.1.20 | WP_044505401.1 and trpA [WP_044505402_1] | -
Tryptophan synthase (indoleglycerol phosphate) | C'-(3-Indolyl)-glycerol 3-phosphate → Glyceraldehyde 3-phosphate + Indole | cytosol | 4.2.1.20 | trpA [WP_044505402_1] | -
Tryptophan synthase (indole) | Indole + L-Serine → H2O + L-Tryptophan | cytosol | 4.2.1.20 | WP_044505401.1 | -
Phenylalanine transaminase | 2-Oxoglutarate + L-Phenylalanine ⇌ L-Glutamate + Phenylpyruvate | cytosol | 2.6.1.9 | WP_044503556.1 or UCI88_RS11355 [WP_044504144_1] or WP_044504367.1 or UCI88_RS10490 [WP_044505019_1] or WP_044505329.1 or UCI88_RS09490 [WP_044505357_1] or hisH [WP_044505427_1] or WP_081651689.1 or WP_081651756.1 | -
Tyrosine transaminase | 2-Oxoglutarate + L-Tyrosine ⇌ 3-(4-Hydroxyphenyl)pyruvate + L-Glutamate | cytosol | 2.6.1.1, 2.6.1.5, 2.6.1.57 | UCI88_RS11355 [WP_044504144_1] or WP_044504367.1 or UCI88_RS10490 [WP_044505019_1] or WP_044505329.1 or UCI88_RS09490 [WP_044505357_1] or hisH [WP_044505427_1] or WP_081651689.1 or WP_081651756.1 | -
Chorismate mutase | Chorismate → Prephenate | cytosol | 5.4.99.5 | UCI88_RS09030 [WP_044503234_1] or WP_044503587.1 or WP_044505365.1 | -
Prephenate dehydrogenase | NAD+ + Prephenate → 3-(4-Hydroxyphenyl)pyruvate + CO2 + NADH | cytosol | 1.3.1.12 | WP_044505366.1 | -
Prephenate dehydratase | H+ + Prephenate → CO2 + H2O + Phenylpyruvate | cytosol | 4.2.1.91 | - | -

Subsystem: Tyrosine, Tryptophan, and Phenylalanine Metabolism